One subsystem of P3_G8 (Mvgnu/glyclact), a genome-scale metabolic model of an organism or community that the file does not name: 46 reactions and 43 genes.
The model file names no subsystems; reactions are grouped by the subsystem or pathway that their identifiers have in BiGG, VMH, KEGG or MetaCyc, so a group may be only a fragment of its pathway.

1. 2 Methylbutanal transport  extracellular
   2 methylbutyraldehyde [cytosol] <-> 2 methylbutyraldehyde [extracellular space]

2. L arabinitol transport via passive diffusion
   L Arabinitol [extracellular space] <-> L Arabinitol [cytosol]

3. 4 aminobutyrate reversible transport in via proton symport
   4-Aminobutanoate [extracellular space] + H+ [extracellular space] -> 4-Aminobutanoate [cytosol] + H+ [cytosol]
   Genes: MAJGOJGM_01406

4. Acetaldehyde reversible transport
   Acetaldehyde [extracellular space] <-> Acetaldehyde [cytosol]
   Genes: none (spontaneous)

5. N-acetyl-D-mannosamine transport via PTS
   N-Acetyl-D-mannosamine [extracellular space] + Phosphoenolpyruvate [cytosol] -> N-Acetyl-D-mannosamine 6-phosphate [cytosol] + Pyruvate [cytosol]
   Genes: MAJGOJGM_05273 or (MAJGOJGM_02789 and MAJGOJGM_02793)

6. 2 oxoglutarate reversible transport via symport
   2-Oxoglutarate [extracellular space] + H+ [extracellular space] -> 2-Oxoglutarate [cytosol] + H+ [cytosol]
   Genes: MAJGOJGM_06979 or MAJGOJGM_07054

7. Alanine-Sodium symporter
   L-Alanine [extracellular space] + Sodium [extracellular space] -> L-Alanine [cytosol] + Sodium [cytosol]
   Genes: MAJGOJGM_00918

8. L arganine reversible transport via proton symport
   L-Arginine [extracellular space] + H+ [extracellular space] -> L-Arginine [cytosol] + H+ [cytosol]
   Genes: MAJGOJGM_05056

9. ARGtiDF
   L-Arginine [extracellular space] <-> L-Arginine [cytosol]
   Genes: MAJGOJGM_00918 or MAJGOJGM_05159

10. CAATPS
   ATP [cytosol] + 2 Calcium [cytosol] + H2O [cytosol] -> ADP [cytosol] + 2 Calcium [extracellular space] + H+ [extracellular space] + Phosphate [cytosol]
   Genes: MAJGOJGM_03222

11. Choline transport via proton symport
   Choline [extracellular space] + H+ [extracellular space] -> Choline [cytosol] + H+ [cytosol]
   Genes: MAJGOJGM_06492

12. L cysteine reversible transport via proton symport
   L-Cysteine [extracellular space] + H+ [extracellular space] -> L-Cysteine [cytosol] + H+ [cytosol]
   Genes: MAJGOJGM_05144

13. Deoxyribose transport via ABC system
   ATP [cytosol] + Deoxyribose [extracellular space] + H2O [cytosol] -> ADP [cytosol] + Deoxyribose [cytosol] + H+ [cytosol] + Phosphate [cytosol]
   Genes: MAJGOJGM_00797 and MAJGOJGM_01640 and MAJGOJGM_01641

14. Iron  II  transport
   Fe2+ [extracellular space] -> Fe2+ [cytosol]
   Genes: MAJGOJGM_01371 or MAJGOJGM_05093

15. Fructose transport via PEP:Pyr PTS (f6p generating)
   D-Fructose [extracellular space] + Phosphoenolpyruvate [cytosol] -> D-Fructose 6-phosphate [cytosol] + Pyruvate [cytosol]
   Genes: MAJGOJGM_02792

16. Fumarate transport via proton symport (2 H)
   Fumarate [extracellular space] + 2 H+ [extracellular space] -> Fumarate [cytosol] + 2 H+ [cytosol]
   Genes: MAJGOJGM_07216

17. Glycerol transport via channel
   Glycerol [cytosol] <-> Glycerol [extracellular space]
   Genes: MAJGOJGM_02073

18. Glycine reversible transport via proton symport
   Glycine [extracellular space] + H+ [extracellular space] -> Glycine [cytosol] + H+ [cytosol]
   Genes: MAJGOJGM_01950

19. Guanine transport
   Guanine [extracellular space] <-> Guanine [cytosol]
   Genes: MAJGOJGM_00147

20. Guanine reversible transport via proton symport
   Guanine [extracellular space] + H+ [extracellular space] -> Guanine [cytosol] + H+ [cytosol]
   Genes: MAJGOJGM_02094

21. H2O transport via diffusion
   H2O [extracellular space] <-> H2O [cytosol]
   Genes: MAJGOJGM_02073 (can also be spontaneous)

22. Hypoxanthine reversible transport via proton symport
   H+ [extracellular space] + Hypoxanthine [extracellular space] -> H+ [cytosol] + Hypoxanthine [cytosol]
   Genes: MAJGOJGM_02094

23. Potassium reversible transport  via proton symport
   H+ [extracellular space] + Potassium [extracellular space] -> H+ [cytosol] + Potassium [cytosol]
   Genes: MAJGOJGM_02012

24. LYStiDF
   L-Lysine [extracellular space] <-> L-Lysine [cytosol]
   Genes: MAJGOJGM_00918 or MAJGOJGM_05159

25. L lactate reversible transport via proton symport
   H+ [extracellular space] + L-Lactate [extracellular space] -> H+ [cytosol] + L-Lactate [cytosol]
   Genes: MAJGOJGM_04071

26. Malate transport via proton symport (2 H)
   2 H+ [extracellular space] + L-Malate [extracellular space] -> 2 H+ [cytosol] + L-Malate [cytosol]
   Genes: MAJGOJGM_07216

27. D mannose transport in via proton symport
   H+ [extracellular space] + D-Mannose [extracellular space] -> H+ [cytosol] + D-Mannose [cytosol]
   Genes: MAJGOJGM_02119

28. Nicotinic acid transport
   Nicotinate [extracellular space] <-> Nicotinate [cytosol]

29. Sodium transport (uniport)
   Sodium [extracellular space] -> Sodium [cytosol]
   Genes: MAJGOJGM_05777

30. Sodium proton antiporter  HNA is 11
   H+ [extracellular space] + Sodium [cytosol] -> H+ [cytosol] + Sodium [extracellular space]
   Genes: MAJGOJGM_01521 or MAJGOJGM_03941 or MAJGOJGM_03944 or MAJGOJGM_03945 or MAJGOJGM_07004

31. Ammonia reversible transport
   Ammonium [extracellular space] <-> Ammonium [cytosol]
   Genes: MAJGOJGM_01495 or MAJGOJGM_01578

32. NMN permease
   NMN [extracellular space] -> NMN [cytosol]

33. Ornithine transport via diffusion
   Ornithine [extracellular space] <-> Ornithine [cytosol]
   Genes: MAJGOJGM_00918 or MAJGOJGM_05159

34. Phenylacetaldehyde transport  extracellular
   Phenylacetaldehyde [cytosol] <-> Phenylacetaldehyde [extracellular space]

35. Heme transport
   Protoheme [extracellular space] <-> Protoheme [cytosol]
   Genes: MAJGOJGM_00589 or MAJGOJGM_00699

36. L-phenylalanine transport via diffusion (extracellular to cytosol)
   L-Phenylalanine [extracellular space] <-> L-Phenylalanine [cytosol]
   Genes: MAJGOJGM_05807

37. Phosphate reversible transport via symport
   H+ [extracellular space] + Phosphate [extracellular space] -> H+ [cytosol] + Phosphate [cytosol]
   Genes: MAJGOJGM_07031

38. Pantothenate reversible transport via proton symport
   H+ [extracellular space] + (R)-Pantothenate [extracellular space] -> H+ [cytosol] + (R)-Pantothenate [cytosol]
   Genes: MAJGOJGM_01997

39. L proline reversible transport via proton symport
   H+ [extracellular space] + L-Proline [extracellular space] -> H+ [cytosol] + L-Proline [cytosol]
   Genes: MAJGOJGM_01437 or MAJGOJGM_04622

40. Spermidine transport in via proton antiport
   H+ [extracellular space] + Spermidine [cytosol] -> H+ [cytosol] + Spermidine [extracellular space]
   Genes: MAJGOJGM_06922

41. Succinate transport via proton symport
   H+ [extracellular space] + Succinate [extracellular space] -> H+ [cytosol] + Succinate [cytosol]
   Genes: MAJGOJGM_00636 or MAJGOJGM_06979 or MAJGOJGM_07216

42. Thymine reversible transport via facilated diffusion
   Thymine [extracellular space] <-> Thymine [cytosol]
   Genes: MAJGOJGM_00147

43. L-tyrosine transport
   L-Tyrosine [extracellular space] <-> L-Tyrosine [cytosol]
   Genes: MAJGOJGM_05807

44. Uracil transport via facilated diffusion
   Uracil [extracellular space] <-> Uracil [cytosol]
   Genes: MAJGOJGM_00147

45. Urea transport via facilitate diffusion
   Urea [extracellular space] <-> Urea [cytosol]
   Genes: MAJGOJGM_02073

46. D xylose reversible transport
   D-Xylose [extracellular space] <-> D-Xylose [cytosol]

Genes: MAJGOJGM_01406, MAJGOJGM_05273, MAJGOJGM_02789, MAJGOJGM_02793, MAJGOJGM_06979, MAJGOJGM_07054, MAJGOJGM_00918, MAJGOJGM_05056, MAJGOJGM_05159, MAJGOJGM_03222, MAJGOJGM_06492, MAJGOJGM_05144, MAJGOJGM_00797, MAJGOJGM_01640, MAJGOJGM_01641, MAJGOJGM_01371, MAJGOJGM_05093, MAJGOJGM_02792, MAJGOJGM_07216, MAJGOJGM_02073, MAJGOJGM_01950, MAJGOJGM_00147, MAJGOJGM_02094, MAJGOJGM_02012, MAJGOJGM_04071, MAJGOJGM_02119, MAJGOJGM_05777, MAJGOJGM_01521, MAJGOJGM_03941, MAJGOJGM_03944, MAJGOJGM_03945, MAJGOJGM_07004, MAJGOJGM_01495, MAJGOJGM_01578, MAJGOJGM_00589, MAJGOJGM_00699, MAJGOJGM_05807, MAJGOJGM_07031, MAJGOJGM_01997, MAJGOJGM_01437, MAJGOJGM_04622, MAJGOJGM_06922, MAJGOJGM_00636

Subsystem: Transport, extracellular